# Atrazine degradation - Aliarcobacter butzleri 7h1h
KEGG pathway abl00791
Organism: Aliarcobacter butzleri 7h1h (Prokaryotes > Bacteria > Campylobacterota > Aliarcobacter)
Projected from a reference pathway through KEGG orthologs, so not all of it need apply to this organism.
Class: Metabolism > Xenobiotics biodegradation and metabolism

Reactions:
* Urea => CO2. Urea + H2O <=> CO2 + 2 Ammonia (R00131, EC 3.5.1.5). Catalysed by urease subunit alpha: ureB (A7H1H_0793); urease subunit gamma/beta: ureA (A7H1H_0792).
* Urea => Urea-1-carboxylate. ATP + Urea + HCO3- <=> ADP + Orthophosphate + Urea-1-carboxylate (R00774, EC 6.3.4.6). Catalysed by urea/guanidine carboxylase: A7H1H_1430.
* Urea-1-carboxylate => CO2. Urea-1-carboxylate + H2O <=> 2 CO2 + 2 Ammonia (R00005, EC 3.5.1.54). Catalysed by allophanate hydrolase: A7H1H_1429.
* Urea => HCO3-. Urea + 2 H2O <=> HCO3- + 2 Ammonia (R13420, EC 3.5.1.5). Catalysed by urease subunit alpha: ureB; urease subunit gamma/beta: ureA.
* ATP + Guanidine + HCO3- <=> ADP + Orthophosphate + Carboxyguanidine (R13626, EC 6.3.4.26). Catalysed by urea/guanidine carboxylase: A7H1H_1430.
* Carboxyguanidine + H2O <=> Urea-1-carboxylate + Ammonia (R13628, EC 3.5.1.140). Catalysed by carboxyguanidine deiminase: A7H1H_1432; carboxyguanidine deiminase: A7H1H_1431.
